Path2Models BMID000000141471: Biosynthesis of siderophore group nonribosomal peptides
Organism: Streptococcus pseudopneumoniae (strain IS7493)
3 reactions and 2 genes.
The model assigns no subsystems; reactions are grouped by the KEGG pathway of their KEGG reaction, so a group may be only a fragment of its pathway. Arrows are two-way because the pipeline did not curate directions.

1. 2,3-dihydro-2,3-dihydroxybenzoate:NAD+ oxidoreductase, EC 1.3.1.28
   H(+) + NADH(2-) + 2,3-dihydroxybenzoate ⇌ 2,3-dihydroxy-2,3-dihydrobenzoate + NAD(+)  (intracellular)
   Genes: MetaCyc_GHLA_527_MONOMER
   KEGG R01505

2. Isochorismate pyruvate-hydrolase, EC 3.3.2.1
   H2O + isochorismate(2-) ⇌ 2,3-dihydroxy-2,3-dihydrobenzoate + pyruvate  (intracellular)
   Genes: MetaCyc_GHLA_1535_MONOMER
   KEGG R03037

3. chorismate hydroxymutase, EC 5.4.4.2, 5.4.99.6
   chorismate(2-) ⇌ isochorismate(2-)  (intracellular)
   KEGG R01717